One subsystem of Genome-scale model of Yarrowia lipolytica W29 (yhong075-sketch/iyali26_gem), a genome-scale metabolic model of Yarrowia lipolytica: 64 reactions and 29 genes.

1. 5'-nucleotidase (CMP), EC 3.1.3.5, 3.1.3.-, 3.1.3.2, 3.1.3.91
   H2O + CMP -> phosphate + cytidine  (cytoplasm)
   Genes: YALI1_F34187g [YALI1F34187g]

2. cytidine deaminase, EC 3.5.4.5
   H2O + cytidine -> ammonium + uridine  (cytoplasm)
   Genes: YALI1_D21023g [YALI1D21023g]

3. uridine kinase (ATP:uridine), EC 2.7.1.48
   ATP + uridine -> ADP + UMP  (cytoplasm)
   Genes: YALI1_E36477g [YALI1E36477g]

4. 5'-nucleotidase (UMP), EC 3.1.3.5, 3.1.3.-, 3.1.3.2, 3.1.3.91
   H2O + UMP -> phosphate + uridine  (cytoplasm)
   Genes: YALI1_F34187g [YALI1F34187g]

5. uridine kinase (GTP:uridine), EC 2.7.1.48
   uridine + GTP -> UMP + GDP  (cytoplasm)
   Genes: YALI1_E36477g [YALI1E36477g]

6. UMP kinase, EC 2.7.4.14, 2.7.4.22, 2.7.4.4
   ATP + UMP <-> UDP + ADP  (cytoplasm)
   Genes: YALI1_F12969g [YALI1F12969g]

7. UTP:uridine 5'-phosphotransferase, EC 2.7.1.48
   uridine + UTP <-> UDP + UMP  (cytoplasm)
   Genes: YALI1_E36477g [YALI1E36477g]

8. ITP:uridine 5'-phosphotransferase, EC 2.7.1.48
   uridine + ITP <-> UMP + IDP  (cytoplasm)
   Genes: YALI1_E36477g [YALI1E36477g]

9. dATP:uridine 5'-phosphotransferase, EC 2.7.1.48
   uridine + dATP <-> UMP + dADP  (cytoplasm)
   Genes: YALI1_E36477g [YALI1E36477g]

10. dGTP:uridine 5'-phosphotransferase, EC 2.7.1.48
   uridine + dGTP <-> UMP + dGDP  (cytoplasm)
   Genes: YALI1_E36477g [YALI1E36477g]

11. dTTP:uridine 5'-phosphotransferase, EC 2.7.1.48
   uridine + dTTP <-> UMP + dTDP  (cytoplasm)
   Genes: YALI1_E36477g [YALI1E36477g]

12. dCTP:uridine 5'-phosphotransferase, EC 2.7.1.48
   uridine + dCTP <-> UMP + dCDP  (cytoplasm)
   Genes: YALI1_E36477g [YALI1E36477g]

13. dUTP:uridine 5'-phosphotransferase, EC 2.7.1.48
   uridine + dUTP <-> UMP + dUDP  (cytoplasm)
   Genes: YALI1_E36477g [YALI1E36477g]

14. nucleoside diphosphate kinase, EC 2.7.4.6
   ATP + dUDP <-> ADP + dUTP  (cytoplasm)
   Genes: YALI1_F12874g [YALI1F12874g]

15. dUTP diphosphatase, EC 3.6.1.23
   H2O + dUTP -> diphosphate + dUMP  (cytoplasm)
   Genes: COBRAProtein295 [YALI1F25908g]

16. dCMP deaminase, EC 3.5.4.12
   H2O + dCMP <-> ammonium + dUMP  (cytoplasm)
   Genes: YALI1_C32031g [YALI1C32031g]

17. thymidylate synthase, EC 2.1.1.45
   5,10-methylenetetrahydrofolate + dUMP -> dihydrofolic acid + dTMP + 2 H+_p+1  (cytoplasm)
   Genes: YALI1_C15297g [YALI1C15297g]

18. pyrimidine-specific carbamoyl-phosphate synthase/aspartate carbamoyltransferase (channelled), EC 2.1.3.2, 3.5.1.2, 6.3.4.16, 6.3.5.5
   L-aspartate + H+_p+1 + L-glutamine + 2 ATP + bicarbonate + H2O -> 2 phosphate + N-carbamoyl-L-aspartate + 2 ADP + L-glutamate  (cytoplasm)
   Genes: COBRAProtein183 [YALI1E11768g]

19. dihydroorotase, EC 3.5.2.3
   H2O + (S)-dihydroorotate <-> N-carbamoyl-L-aspartate  (cytoplasm)
   Genes: YALI1_F29987g [YALI1F29987g]

20. orotate phosphoribosyltransferase, EC 2.4.2.10
   diphosphate + orotidine 5'-(dihydrogen phosphate) <-> PRPP + orotate + 2 H+_p+1  (cytoplasm)
   Genes: COBRAProtein546 [YALI1F28485g]

21. orotidine-5'-phosphate decarboxylase, EC 4.1.1.23
   3 H+_p+1 + orotidine 5'-(dihydrogen phosphate) -> CO2 + UMP  (cytoplasm)
   Genes: URA3 [YALI1E31685g]

22. thioredoxin reductase (NADPH), EC 1.8.1.9
   H+_p+1 + NADPH + TRX1-disulphide -> NADP(+)_C21H28N7O17P3 + TRX1  (cytoplasm)
   Genes: COBRAProtein640 [YALI1D35735g] and YALI1_F02309g [YALI1F02309g]

23. ribonucleoside-triphosphate reductase (CTP), EC 1.17.4.2
   CTP + TRX1 -> H2O + dCTP + TRX1-disulphide  (cytoplasm)
   Genes: YALI1_F02309g [YALI1F02309g]

24. dCTP deaminase, EC 3.5.4.12
   H2O + dCTP -> ammonium + dUTP  (cytoplasm)
   Genes: YALI1_C32031g [YALI1C32031g]

25. dUTP:cytidine 5'-phosphotransferase, EC 2.7.1.48
   cytidine + dUTP <-> CMP + dUDP  (cytoplasm)
   Genes: YALI1_E36477g [YALI1E36477g]

26. uridylate kinase (dUMP), EC 2.7.4.9, 2.7.4.13, 2.7.4.14, 2.7.4.4
   ATP + dUMP <-> ADP + dUDP  (cytoplasm)
   Genes: YALI1_F12969g [YALI1F12969g]

27. nucleoside diphosphate kinase, EC 2.7.4.6
   ATP + dCDP <-> ADP + dCTP  (cytoplasm)
   Genes: YALI1_F12874g [YALI1F12874g]

28. dCTP:cytidine 5'-phosphotransferase, EC 2.7.1.48
   cytidine + dCTP <-> CMP + dCDP  (cytoplasm)
   Genes: YALI1_E36477g [YALI1E36477g]

29. cytidylate kinase (dCMP), EC 2.7.4.14, 2.7.4.13, 2.7.4.25
   ATP + dCMP <-> ADP + dCDP  (cytoplasm)
   Genes: YALI1_F12969g [YALI1F12969g]

30. ribonucleoside-triphosphate reductase (UTP), EC 1.17.4.2
   UTP + TRX1 -> H2O + dUTP + TRX1-disulphide  (cytoplasm)
   Genes: YALI1_F02309g [YALI1F02309g]

31. ribonucleotide reductase, EC 1.17.4.1
   CDP + TRX1 -> H2O + TRX1-disulphide + dCDP  (cytoplasm)
   Genes: YALI1_D04261g [YALI1D04261g] or YALI1_F39330g [YALI1F39330g] or YALI1_B05072g [YALI1B05072g]

32. ribonucleotide reductase, EC 1.17.4.1
   UDP + TRX1 -> H2O + TRX1-disulphide + dUDP  (cytoplasm)
   Genes: YALI1_F39330g [YALI1F39330g] or (YALI1_B05072g [YALI1B05072g] and YALI1_F02309g [YALI1F02309g])

33. uracil phosphoribosyltransferase, EC 2.4.2.9
   PRPP + uracil + 5 H+_p+1 -> UMP + diphosphate  (cytoplasm)
   Genes: YALI1_F38986g [YALI1F38986g]

34. UMP:diphosphate phospho-alpha-D-ribosyltransferase, EC 2.4.2.9
   PRPP + uracil + 5 H+_p+1 -> UMP + diphosphate  (cytoplasm)
   Genes: YALI1_E24479g [YALI1E24479g] or YALI1_F38986g [YALI1F38986g]

35. dTMP kinase, EC 2.7.4.9
   ATP + dTMP <-> ADP + dTDP  (cytoplasm)
   Genes: YALI1_C18590g [YALI1C18590g]

36. nucleoside diphosphate kinase, EC 2.7.4.6
   ATP + dTDP <-> ADP + dTTP  (cytoplasm)
   Genes: YALI1_F12874g [YALI1F12874g]

37. dTTP:cytidine 5'-phosphotransferase, EC 2.7.1.48
   cytidine + dTTP <-> CMP + dTDP  (cytoplasm)
   Genes: YALI1_E36477g [YALI1E36477g]

38. dTDP phosphohydrolase, EC 3.6.1.5, 3.6.1.55, 3.6.1.6, 3.6.1.-
   H2O + dTDP -> phosphate + dTMP  (cytoplasm)
   Genes: YALI1_C27061g [YALI1C27061g] or YALI1_A01198g [YALI1A01198g]

39. 5'-nucleotidase (dTMP), EC 3.1.3.5, 3.1.3.-, 3.1.3.31, 3.1.3.89, 3.1.3.35
   H2O + dTMP -> phosphate + thymidine  (cytoplasm)
   Genes: YALI1_F34187g [YALI1F34187g]

40. thymidine phosphorylase, EC 2.4.2.4, 2.4.2.1
   phosphate + thymidine <-> 2-deoxy-D-ribofuranose 1-phosphate + thymine  (cytoplasm)
   Genes: YALI1_F37714g [YALI1F37714g]

41. deoxyuridine phosphorylase, EC 2.4.2.1
   phosphate + 2'-deoxyuridine <-> uracil + 2-deoxy-D-ribofuranose 1-phosphate  (cytoplasm)
   Genes: YALI1_F37714g [YALI1F37714g]

42. dTTP nucleotidohydrolase, EC 3.6.1.5, 3.6.1.15, 3.6.1.39
   H2O + dTTP -> phosphate + dTDP  (cytoplasm)
   Genes: YALI1_C27061g [YALI1C27061g] or YALI1_A01198g [YALI1A01198g]

43. dGTP:cytidine 5'-phosphotransferase, EC 2.7.1.48
   cytidine + dGTP <-> CMP + dGDP  (cytoplasm)
   Genes: YALI1_E36477g [YALI1E36477g]

44. dATP:cytidine 5'-phosphotransferase, EC 2.7.1.48
   cytidine + dATP <-> CMP + dADP  (cytoplasm)
   Genes: YALI1_E36477g [YALI1E36477g]

45. ITP:cytidine 5'-phosphotransferase, EC 2.7.1.48
   cytidine + ITP <-> CMP + IDP  (cytoplasm)
   Genes: YALI1_E36477g [YALI1E36477g]

46. cytidine kinase (GTP), EC 2.7.1.48
   cytidine + GTP -> CMP + GDP  (cytoplasm)
   Genes: YALI1_E36477g [YALI1E36477g]

47. ATP:cytidine 5'-phosphotransferase, EC 2.7.1.48
   ATP + cytidine <-> CMP + ADP  (cytoplasm)
   Genes: YALI1_E36477g [YALI1E36477g]

48. UTP:cytidine 5'-phosphotransferase, EC 2.7.1.48
   cytidine + UTP <-> UDP + CMP  (cytoplasm)
   Genes: YALI1_E36477g [YALI1E36477g]

49. cytosine deaminase, EC 3.5.4.1
   H2O + cytosine -> ammonium + uracil  (cytoplasm)
   Genes: YALI1_F29751g [YALI1F29751g]

50. dihydoorotic acid dehydrogenase, EC 1.3.98.1, 1.3.5.2
   fumarate + (S)-dihydroorotate -> orotate + succinate  (cytoplasm)
   Genes: YALI1_D23995g [YALI1D23995g]

51. nucleoside diphosphatase, EC 3.6.1.5
   UDP + H2O -> phosphate + UMP  (cytoplasm)
   Genes: YALI1_C27061g [YALI1C27061g]

52. nucleoside-diphosphate kinase (ATP:UDP), EC 2.7.4.6
   UDP + ATP <-> ADP + UTP  (cytoplasm)
   Genes: YALI1_F12874g [YALI1F12874g]

53. CTP synthase (glutamine), EC 6.3.4.2
   H2O + L-glutamine + ATP + UTP -> phosphate + L-glutamate + ADP + CTP  (cytoplasm)
   Genes: YALI1_B07366g [YALI1B07366g]

54. nucleoside diphosphate kinase, EC 2.7.4.6
   ATP + CDP <-> ADP + CTP  (cytoplasm)
   Genes: YALI1_F12874g [YALI1F12874g]

55. nucleoside triphosphatase, EC 3.6.1.5
   H2O + CTP -> phosphate + CDP  (cytoplasm)
   Genes: YALI1_C27061g [YALI1C27061g]

56. nucleoside diphosphatase, EC 3.6.1.5
   H2O + CDP -> phosphate + CMP  (cytoplasm)
   Genes: YALI1_C27061g [YALI1C27061g]

57. cytidylate kinase (CMP), EC 2.7.4.14, 2.7.4.25
   CMP + ATP <-> ADP + CDP  (cytoplasm)
   Genes: YALI1_F12969g [YALI1F12969g]

58. CTP synthase (NH3), EC 6.3.4.2
   ammonium + ATP + UTP -> phosphate + ADP + CTP  (cytoplasm)
   Genes: YALI1_B07366g [YALI1B07366g]

59. nucleoside triphosphatase, EC 3.6.1.5
   H2O + UTP -> UDP + phosphate  (cytoplasm)
   Genes: YALI1_C27061g [YALI1C27061g]

60. Uridine triphosphate pyrophosphohydrolase, EC 3.6.1.19, 3.6.1.66
   H2O + UTP -> UMP + diphosphate  (cytoplasm)
   Genes: COBRAProtein966 [YALI1B29883g]

61. thioredoxin reductase (NADPH), EC 1.8.1.9, 1.8.1.7
   H+_p+1 + NADPH + TRX1-disulphide -> NADP(+)_C21H28N7O17P3 + TRX1  (mitochondria)
   Genes: (YALI1_E27791g [YALI1E27791g] and COBRAProtein640 [YALI1D35735g]) or (COBRAProtein374 [YALI1E21406g] and YALI1_F02309g [YALI1F02309g])

62. 5'-nucleotidase (dCMP), EC 3.1.3.5, 3.1.3.-, 3.1.3.2, 3.1.3.89
   H2O + dCMP -> phosphate + deoxycytidine  (cytoplasm)
   Genes: YALI1_F34187g [YALI1F34187g]

63. deoxycytidine deaminase, EC 3.5.4.5
   H2O + deoxycytidine -> ammonium + 2'-deoxyuridine  (cytoplasm)
   Genes: YALI1_D21023g [YALI1D21023g]

64. ribonucleotide reductase, EC 1.17.4.1
   TRX1 [nucleus] + UDP [nucleus] -> H2O [cytoplasm] + TRX1-disulphide [nucleus] + dUDP [nucleus]
   Genes: YALI1_F39330g [YALI1F39330g] or (YALI1_B05072g [YALI1B05072g] and YALI1_F02309g [YALI1F02309g])

Genes: YALI1_F34187g, COBRAProtein183, YALI1_B07366g, YALI1_D21023g, YALI1_E36477g, YALI1_F29751g, YALI1_C32031g, YALI1_F37714g, YALI1_F29987g, YALI1_C18590g, COBRAProtein295, YALI1_D23995g, YALI1_C27061g, YALI1_F12874g, COBRAProtein546, URA3, YALI1_F02309g, YALI1_D04261g, YALI1_F39330g, YALI1_B05072g, COBRAProtein640, YALI1_E27791g, COBRAProtein374, YALI1_C15297g, YALI1_F12969g, YALI1_F38986g, COBRAProtein966, YALI1_A01198g, YALI1_E24479g

Subsystem: Pyrimidine metabolism